Vitamin B6 metabolism in Enterococcus faecalis 7430275 3
Subsystem of AGORA2 Enterococcus faecalis 7430275 3, a genome-scale metabolic model of Enterococcus faecalis 7430275 3, version 2.01. It holds 3 reactions and 4 genes.

1. 4-Hydroxy-L-threonine synthase, EC 4.2.3.1
   H2O + O-Phospho-4-hydroxy-L-threonine -> 4-Hydroxy-L-threonine + phosphate  (cytosol)
   Genes: QA5_RS05140
   MetaNetX MNXR239

2. Erythronate 4-phosphate (4per) dehydrogenase, EC 1.1.1.290
   4-Phospho-D-erythronate + NAD+ <-> H+ + NADH + 2-Oxo-3-hydroxy-4-phosphobutanoate  (cytosol)
   Genes: 1151205.3.2287_4.peg
   MetaNetX MNXR4160

3. Pyridoxal Kinase, EC 2.7.1.35
   ATP + Pyridoxal -> ADP + H+ + Pyridoxal 5-phosphate  (cytosol)
   Genes: 1151205.3.2560_12.peg or 1151205.3.682_12.peg
   Rhea 10227; KEGG R00174; MetaNetX MNXR103361